Organism: Caenorhabditis elegans
Category: Metabolic

## Description
Phosphatidylcholines (PC) are a class of phospholipids that incorporate a phosphocholine headgroup into a diacylglycerol backbone. They are the most abundant phospholipid in eukaryotic cell membranes and has both structural and signalling roles. In eukaryotes, there exist two phosphatidylcholine biosynthesis pathways: the Kennedy pathway and the methylation pathway. The Kennedy pathway begins with the direct phosphorylation of free choline into phosphocholine followed by conversion into CDP-choline and subsequently phosphatidylcholine. It is the major synthesis route in animals. In the visualization, all enzymes that are dark green in colour are membrane-localized. The first reaction of the Kennedy pathway involves the cytosol-localized enzyme choline/ethanolamine kinase catalyzing the conversion of choline into phosphocholine. Second, choline-phosphate cytidylyltransferase, localized to the endoplasmic reticulum membrane, catalyzes the conversion of phosphocholine to CDP-choline. Last, choline/ethanolaminephosphotransferase catalyzes phosphatidylcholine biosynthesis from CDP-choline. It requires either magnesium or manganese ions as cofactors. A parallel Kennedy pathway forms phosphatidylethanolamine from ethanolamine. Phosphatidylethanolamines (PE) are a class of phospholipids that incorporate a phosphoric acid headgroup into a diacylglycerol backbone. They are the second most abundant phospholipid in eukaryotic cell membranes, and contrary to phosphatidylcholine, they are concentrated with phosphatidylserine in the cell membrane's inner leaflet. Phosphatidylethanolamine is also synthesized from phosphatidylserine at the mitochondrial inner membrane by phosphatidylserine decarboxylase. Phosphatidylserine, itself, is synthesized using a base-exchange reaction with phosphatidylcholine. This reaction is catalyzed by phosphatidylserine synthase which is located in the endoplasmic reticulum membrane.

## Reactions
1. Ethanolamine + Adenosine triphosphate => Adenosine diphosphate + Hydrogen Ion + O-Phosphoethanolamine; catalysed by Putative choline kinase B3 (ckb-3); EC 2.7.1.82
2. Cytidine triphosphate + O-Phosphoethanolamine => CDP-Ethanolamine + Pyrophosphate; catalysed by Phosphocholine CYtidylylTransferase (pcyt-2.1); EC 2.7.7.14
3. CDP-Ethanolamine + DG(16:1(9Z)/18:2(9Z,12Z)/0:0) => Cytidine monophosphate + PE(16:1(9Z)/18:2(9Z,12Z)); catalysed by Choline/EthanolaminePhosphoTransferase (cept-1)
4. Transport: PE(16:1(9Z)/18:2(9Z,12Z)) [Endoplasmic Reticulum Membrane] => PE(16:1(9Z)/18:2(9Z,12Z)) [Mitochondrial Inner Membrane]
5. Transport: PS(16:1(9Z)/18:2(9Z,12Z)) [Endoplasmic Reticulum Membrane] => PS(16:1(9Z)/18:2(9Z,12Z)) [Mitochondrial Inner Membrane]
6. PS(16:1(9Z)/18:2(9Z,12Z)) => Carbon dioxide + PE(16:1(9Z)/18:2(9Z,12Z)); catalysed by Phosphatidylserine decarboxylase proenzyme, mitochondrial (psd-1)
7. Choline + Adenosine triphosphate => Adenosine diphosphate + Phosphorylcholine; catalysed by Putative choline kinase B3 (ckb-3)
8. Cytidine triphosphate + Phosphorylcholine => CDP-Choline + Pyrophosphate; catalysed by Putative choline-phosphate cytidylyltransferase (pcyt-1); EC 2.7.7.15
9. CDP-Choline + DG(16:1(9Z)/18:2(9Z,12Z)/0:0) => Cytidine monophosphate + PC(16:1(9Z)/18:2(9Z,12Z)) + Hydrogen Ion; catalysed by Choline/EthanolaminePhosphoTransferase (cept-1)
10. PC(16:1(9Z)/18:2(9Z,12Z)) + L-Serine => PS(16:1(9Z)/18:2(9Z,12Z)) + Choline; catalysed by PhosphatidylSerine SYnthase (pssy-1); EC 2.7.8.-

## Proteins
PhosphatidylSerine SYnthase (pssy-1, Q09643); Phosphocholine CYtidylylTransferase (pcyt-2.1, X5LPX5); Putative choline-phosphate cytidylyltransferase (pcyt-1, P49583); Phosphatidylserine decarboxylase proenzyme, mitochondrial (psd-1, Q10949); Choline/EthanolaminePhosphoTransferase (cept-1, G5EC09); Putative choline kinase B3 (ckb-3, P46560)

## Metabolites
Adenosine diphosphate; Adenosine triphosphate; CDP-Choline; CDP-Ethanolamine; Carbon dioxide; Choline; Cytidine monophosphate; Cytidine triphosphate; DG(16:1(9Z)/18:2(9Z,12Z)/0:0); Ethanolamine; Hydrogen Ion; L-Serine; O-Phosphoethanolamine; PC(16:1(9Z)/18:2(9Z,12Z)); PE(16:1(9Z)/18:2(9Z,12Z)); PS(16:1(9Z)/18:2(9Z,12Z)); Phosphorylcholine; Pyrophosphate

## References
PMID 28978773, PMID 26121959

Pathway: Phosphatidylcholine/Phosphatidylethanolamine Biosynthesis PC(16:1(9Z)/18:2(9Z,12Z)) | PE(16:1(9Z)/18:2(9Z,12Z)) (SMP0100175, PW101202)